Glutathione metabolism in Homo sapiens
Subsystem of blankName (saracardoso/Metabolic_Models), a genome-scale metabolic model of Homo sapiens. It holds 17 reactions and 33 genes.

reaction | equation | compartment | EC | gene rule | PMID
MAR03933 | formylglutathione + H+ + NADH ⇌ hydroxymethylglutathione + NAD+ | cytosol | 1.1.1.284 | ADH5 | 18288723
MAR03937 | formylglutathione + H2O → formate + GSH + H+ | cytosol | 3.1.2.12 | ESD | 18288723
MAR04116 | 2 GSH + H2O2 → GSSG + 2 H2O | cytosol | 1.11.1.9, 1.11.1.15 | GPX7 or PRDX1 or PRDX6 or PRDX5 or GPX8 or PRDX3 or GPX4 or PRDX2 or GPX2 or GPX6 or GPX3 or GPX5 or GPX1 | 12427732, 2229017, 25178, 28781, 4209402, 6882790, 7437054 Closed in the default model.
MAR03868 | GSSG + H+ + NADH → 2 GSH + NAD+ | cytosol | 1.8.1.7 | GSR | 10781871, 12821209, 237878, 31912, 4380255, 8981046, 9621574
MAR04175 | GSH + H2O → cys-gly + glutamate | cytosol | 2.3.2.2, 3.4.11.4 | GGT5 or GGT1 or GGTLC2 or GGT7 or GGT2P or GGT6 or GGTLC3 | 1968061, 3511062 Closed in the default model.
MAR04328 | cys-gly + H2O → cysteine + glycine | cytosol | 3.4.11.1, 3.4.11.2 | LAP3 or NPEPPS or ANPEP | 16189153, 9751082 Closed in the default model.
MAR04324 | ATP + cysteine + glutamate → ADP + gamma-glutamyl-cysteine + H+ + Pi | cytosol | 6.3.2.2 | GCLC and GCLM | 10218110, 10978506
MAR04326 | ATP + gamma-glutamyl-cysteine + glycine → ADP + GSH + H+ + Pi | cytosol | 6.3.2.3 | GSS | 10978506, 11080313, 2888673
MAR08769 | alanine [cytosol] + GSH [cytosol] → (5-L-glutamyl)-L-amino acid [extracellular] + cys-gly [extracellular] | several | 2.3.2.2 | GGT5 or GGT1 or GGTLC2 or GGT7 or GGT2P or GGTLC1 or GGT6 | -
MAR08770 | (5-L-glutamyl)-L-amino acid [extracellular] → 5-oxoproline [cytosol] + alanine [cytosol] | several | 2.3.2.4 | GGCT or GGACT | -
MAR03889 | 5-oxoproline + ATP + 2 H2O → ADP + glutamate + H+ + Pi | cytosol | 3.5.2.9 | OPLAH | 10078874, 9516961 Closed in the default model.
MAR04329 | cys-gly + H2O → cysteine + glycine | extracellular | 3.4.11.1, 3.4.11.2 | LAP3 or NPEPPS or ANPEP | 16189153, 9751082 Closed in the default model.
MAR04708 | gamma-glutamyl-cysteine → 5-oxoproline + cysteine | cytosol | 2.3.2.4 | GGCT or GGACT | 6137189
MAR04120 | 2 GSH + H2O2 → GSSG + 2 H2O | extracellular | 1.11.1.9, 1.11.1.15 | GPX7 or PRDX1 or PRDX6 or PRDX5 or GPX8 or PRDX3 or GPX4 or PRDX2 or GPX2 or GPX6 or GPX3 or GPX5 or GPX1 | 12427732, 2229017, 25178, 28781, 4209402, 6882790, 7437054 Closed in the default model.
MAR04176 | GSH + H2O → cys-gly + glutamate | extracellular | 2.3.2.2, 3.4.11.4 | GGT5 or GGT1 or GGTLC2 or GGT7 or GGT2P or GGT6 or GGTLC3 | 1968061, 3511062 Closed in the default model.
MAR03869 | GSSG + H+ + NADH → 2 GSH + NAD+ | mitochondria | 1.8.1.7 | GSR | 10781871, 12821209, 237878, 31912, 4380255, 8981046, 9621574
MAR04121 | 2 GSH + H2O2 → GSSG + 2 H2O | mitochondria | 1.11.1.9, 1.11.1.15 | GPX7 or PRDX1 or PRDX6 or PRDX5 or GPX8 or PRDX3 or GPX4 or PRDX2 or GPX2 or GPX6 or GPX3 or GPX5 or GPX1 | 12427732, 2229017, 25178, 28781, 4209402, 6882790, 7437054 Closed in the default model.

Genes: GSR, OPLAH, ADH5, ESD, GPX7, PRDX1, PRDX6, PRDX5, GPX8, PRDX3, GPX4, PRDX2, GPX2, GPX6, GPX3, GPX5, GPX1, GGT5, GGT1, GGTLC2, GGT7, GGT2P, GGT6, GGTLC3, GCLC, GCLM, GSS, LAP3, NPEPPS, ANPEP, GGCT, GGACT, GGTLC1